Anaplerotic Reactions in Escherichia coli (genome 562.5740)
Subsystem of BiGGr 562_5740, a genome-scale metabolic model of Escherichia coli (genome 562.5740). It holds 7 reactions and 10 genes.
The model file names no subsystems; reactions are grouped by the subsystem or pathway that their identifiers have in BiGG, VMH, KEGG or MetaCyc, so a group may be only a fragment of its pathway.

reaction | equation | compartment | EC | gene rule | PMID
Isocitrate lyase | isocitrate(3-) → glyoxylate + succinate(2-) | cytosol | 4.1.3.1 | GFGKDHDB_04549 | -
malate synthase | acetyl-CoA(4-) + glyoxylate + H2O → coenzyme A(4-) + hydron + (S)-malate(2-) | cytosol | 2.3.3.9 | GFGKDHDB_04548 or GFGKDHDB_03394 | -
malic enzyme (NAD) | (S)-malate(2-) + NAD(1-) → CO2 + NADH(2-) + pyruvate | cytosol | 1.1.1.38, 1.1.1.39 | GFGKDHDB_01643 | -
malic enzyme (NADP) | (S)-malate(2-) + NADP(3-) → CO2 + NADPH(4-) + pyruvate | cytosol | 1.1.1.40 | GFGKDHDB_02704 | -
inorganic triphosphatase | H2O + triphosphate(4-) → hydron + phosphate + diphosphate(3-) | cytosol | 3.6.1.25 | GFGKDHDB_02747 or GFGKDHDB_03017 or GFGKDHDB_03488 | -
phosphoenolpyruvate carboxykinase | ATP(4-) + oxaloacetate(2-) → ADP(3-) + CO2 + phosphonatoenolpyruvate | cytosol | 4.1.1.49 | GFGKDHDB_03825 | -
phosphoenolpyruvate carboxylase | CO2 + H2O + phosphonatoenolpyruvate → hydron + oxaloacetate(2-) + phosphate | cytosol | 4.1.1.31 | GFGKDHDB_04489 | -